Valine, leucine and isoleucine biosynthesis - Streptomyces sp. Mg1
KEGG pathway strm00290
Organism: Streptomyces sp. Mg1 (Prokaryotes > Bacteria > Actinomycetota > Streptomyces)
Genes are placed on KEGG's reference pathway by orthology. The organism may not use every step.
Class: Metabolism > Amino acid metabolism

Valine/isoleucine biosynthesis, pyruvate => valine / 2-oxobutanoate => isoleucine (module M00019, complete in this genome)
1. Pyruvate => (S)-2-Acetolactate. (S)-2-Acetolactate + CO2 <=> 2 Pyruvate (R00226, EC 2.2.1.6). Catalysed by acetolactate synthase I/II/III large subunit: M444_13265, M444_24270, M444_34475, M444_37745, M444_37925; acetolactate synthase I/III small subunit: M444_24275.
2. (S)-2-Acetolactate <=> 3-Hydroxy-3-methyl-2-oxobutanoic acid (R05071, EC 1.1.1.86). Catalysed by ketol-acid reductoisomerase: M444_24280.
3. 3-Hydroxy-3-methyl-2-oxobutanoic acid <=> (R)-2,3-Dihydroxy-3-methylbutanoate. (R)-2,3-Dihydroxy-3-methylbutanoate + NADP+ <=> 3-Hydroxy-3-methyl-2-oxobutanoic acid + NADPH + H+ (R04440, EC 1.1.1.86). Catalysed by ketol-acid reductoisomerase: M444_24280.
* Alternative to steps 2-3: (S)-2-Acetolactate => (R)-2,3-Dihydroxy-3-methylbutanoate. (R)-2,3-Dihydroxy-3-methylbutanoate + NADP+ <=> (S)-2-Acetolactate + NADPH + H+ (R04439, EC 1.1.1.86). Catalysed by ketol-acid reductoisomerase: M444_24280.
4. (R)-2,3-Dihydroxy-3-methylbutanoate => 3-Methyl-2-oxobutanoic acid. (R)-2,3-Dihydroxy-3-methylbutanoate <=> 3-Methyl-2-oxobutanoic acid + H2O (R04441, EC 4.2.1.9). Catalysed by dihydroxy-acid dehydratase: M444_19835.
5. 3-Methyl-2-oxobutanoic acid => L-Valine. L-Valine + 2-Oxoglutarate <=> 3-Methyl-2-oxobutanoic acid + L-Glutamate (R01214, EC 2.6.1.42). Catalysed by branched-chain amino acid aminotransferase: M444_08070, M444_24355.
6. New starting compound: 2-Oxobutanoate => (S)-2-Aceto-2-hydroxybutanoate. Pyruvate + 2-Oxobutanoate <=> (S)-2-Aceto-2-hydroxybutanoate + CO2 (R08648, EC 2.2.1.6). Catalysed by acetolactate synthase I/II/III large subunit: M444_13265, M444_24270, M444_34475, M444_37745, M444_37925; acetolactate synthase I/III small subunit: M444_24275.
7. (S)-2-Aceto-2-hydroxybutanoate <=> (R)-3-Hydroxy-3-methyl-2-oxopentanoate (R05069, EC 1.1.1.86). Catalysed by ketol-acid reductoisomerase: M444_24280.
8. (R)-3-Hydroxy-3-methyl-2-oxopentanoate <=> (R)-2,3-Dihydroxy-3-methylpentanoate. (R)-2,3-Dihydroxy-3-methylpentanoate + NADP+ <=> (R)-3-Hydroxy-3-methyl-2-oxopentanoate + NADPH + H+ (R05068, EC 1.1.1.86). Catalysed by ketol-acid reductoisomerase: M444_24280.
9. (R)-2,3-Dihydroxy-3-methylpentanoate => (S)-3-Methyl-2-oxopentanoic acid. (R)-2,3-Dihydroxy-3-methylpentanoate <=> (S)-3-Methyl-2-oxopentanoic acid + H2O (R05070, EC 4.2.1.9). Catalysed by dihydroxy-acid dehydratase: M444_19835.
10. (S)-3-Methyl-2-oxopentanoic acid => L-Isoleucine. L-Isoleucine + 2-Oxoglutarate <=> (S)-3-Methyl-2-oxopentanoic acid + L-Glutamate (R02199, EC 2.6.1.42). Catalysed by branched-chain amino acid aminotransferase: M444_08070, M444_24355.

Leucine biosynthesis, 2-oxoisovalerate => 2-oxoisocaproate (module M00432, complete in this genome)
1. 3-Methyl-2-oxobutanoic acid + Acetyl-CoA => alpha-Isopropylmalate. alpha-Isopropylmalate + CoA <=> Acetyl-CoA + 3-Methyl-2-oxobutanoic acid + H2O (R01213, EC 2.3.3.13). Catalysed by 2-isopropylmalate synthase: M444_12375, M444_24390.
2. alpha-Isopropylmalate <=> (2R,3S)-3-Isopropylmalate. alpha-Isopropylmalate <=> 2-Isopropylmaleate + H2O (R03968, EC 4.2.1.33). Catalysed by 3-isopropylmalate/(R)-2-methylmalate dehydratase large subunit: M444_24515; 3-isopropylmalate/(R)-2-methylmalate dehydratase small subunit: M444_24520. Then: (2R,3S)-3-Isopropylmalate <=> 2-Isopropylmaleate + H2O (R04001, EC 4.2.1.33). Catalysed by 3-isopropylmalate/(R)-2-methylmalate dehydratase large subunit: M444_24515; 3-isopropylmalate/(R)-2-methylmalate dehydratase small subunit: M444_24520.
3. (2R,3S)-3-Isopropylmalate => 4-Methyl-2-oxopentanoate. (2R,3S)-3-Isopropylmalate + NAD+ <=> (2S)-2-Isopropyl-3-oxosuccinate + NADH + H+ (R04426, EC 1.1.1.85). Catalysed by 3-isopropylmalate dehydrogenase: M444_24350. Then: 4-Methyl-2-oxopentanoate + CO2 <=> (2S)-2-Isopropyl-3-oxosuccinate (R01652). Non-enzymatic.

Isoleucine biosynthesis, pyruvate => 2-oxobutanoate (module M00535, partly present)
1. Pyruvate => (R)-2-Methylmalate. Reaction R07399. No gene is listed for this step.
2. (R)-2-Methylmalate => 2-Methylmaleate. (R)-2-Methylmalate <=> 2-Methylmaleate + H2O (R03896, EC 4.2.1.35). Catalysed by 3-isopropylmalate/(R)-2-methylmalate dehydratase large subunit: M444_24515; 3-isopropylmalate/(R)-2-methylmalate dehydratase small subunit: M444_24520.
3. 2-Methylmaleate => D-erythro-3-Methylmalate. 2-Methylmaleate + H2O <=> D-erythro-3-Methylmalate (R03898, EC 4.2.1.35). Catalysed by 3-isopropylmalate/(R)-2-methylmalate dehydratase large subunit: M444_24515; 3-isopropylmalate/(R)-2-methylmalate dehydratase small subunit: M444_24520.
4. D-erythro-3-Methylmalate => 2-Oxobutanoate. 2-Oxobutanoate + CO2 + NADH + H+ <=> D-erythro-3-Methylmalate + NAD+ (R00994, EC 1.1.1.85). Catalysed by 3-isopropylmalate dehydrogenase: M444_24350.

Further reactions
* L-Threonine => 2-Oxobutanoate. L-Threonine <=> 2-Oxobutanoate + Ammonia (R00996, EC 4.3.1.19). Catalysed by threonine dehydratase: M444_06670, M444_21750.
* 3-Methyl-2-oxobutanoic acid <=> L-Valine. L-Valine + Pyruvate <=> 3-Methyl-2-oxobutanoic acid + L-Alanine (R01215, EC 2.6.1.66). Catalysed by alanine-synthesizing transaminase: M444_00405, M444_21825.
* L-Leucine <=> 4-Methyl-2-oxopentanoate. L-Leucine + 2-Oxoglutarate <=> 4-Methyl-2-oxopentanoate + L-Glutamate (R01090, EC 2.6.1.42). Catalysed by branched-chain amino acid aminotransferase: M444_08070, M444_24355.

Compounds on the reference map, across all species
Pyruvate; Acetyl-CoA; 2-Oxobutanoate; L-Leucine; 3-Methyl-2-oxobutanoic acid; L-Valine; L-Threonine; 4-Methyl-2-oxopentanoate; L-Isoleucine; (S)-3-Methyl-2-oxopentanoic acid; 2-Methylmaleate; alpha-Isopropylmalate; (R)-2-Methylmalate; 2-Isopropylmaleate; 3-Hydroxy-3-methyl-2-oxobutanoic acid; (2S)-2-Isopropyl-3-oxosuccinate; (R)-2,3-Dihydroxy-3-methylbutanoate; (2R,3S)-3-Isopropylmalate; (S)-2-Aceto-2-hydroxybutanoate; (R)-2,3-Dihydroxy-3-methylpentanoate; (S)-2-Acetolactate; D-erythro-3-Methylmalate; (R)-3-Hydroxy-3-methyl-2-oxopentanoate

Modules complete in this genome
* Valine/isoleucine biosynthesis, pyruvate => valine / 2-oxobutanoate => isoleucine (M00019)
* Isoleucine biosynthesis, threonine => 2-oxobutanoate => isoleucine (M00570)
* Leucine biosynthesis, 2-oxoisovalerate => 2-oxoisocaproate (M00432)

Related pathways
* Glycine, serine and threonine metabolism; Valine, leucine and isoleucine degradation; Pyruvate metabolism
